glycine biosynthesis II in Solobacterium moorei
Subsystem of 102148.0 (lanl/friendlyNets), a genome-scale metabolic model of Solobacterium moorei. It holds 3 reactions.
The model file names no subsystems; reactions are grouped by the subsystem or pathway that their identifiers have in BiGG, VMH, KEGG or MetaCyc, so a group may be only a fragment of its pathway.

1. RXN-8629 (rxn25042_c0), EC 1.8.1.4
   DIHYDROLIPOYL-GCVH + NAD => PROTEIN-LIPOYLLYSINE + NADH + H+  (cytosol)

2. glycine:H-protein-lipoyllysine oxidoreductase (decarboxylating, acceptor-amino-methylating) (rxn19764_c0), EC 1.4.4.2
   Glycine + H+ + PROTEIN-LIPOYLLYSINE => CO2 + AMINOMETHYLDIHYDROLIPOYL-GCVH  (cytosol)

3. [protein]-8-S-aminomethyldihydrolipoyllysine:tetrahydrofolate aminomethyltransferase (ammonia-forming) (rxn19766_c0), EC 2.1.2.10
   AMINOMETHYLDIHYDROLIPOYL-GCVH + Tetrahydrofolate => NH3 + 5-10-Methylenetetrahydrofolate + DIHYDROLIPOYL-GCVH  (cytosol)